One subsystem of KBase model GCF_000026125.1, a genome-scale metabolic model of Herminiimonas arsenicoxydans: 3 reactions and 4 genes.
The model file names no subsystems; reactions are grouped by the subsystem or pathway that their identifiers have in BiGG, VMH, KEGG or MetaCyc, so a group may be only a fragment of its pathway.

1. (S)-3-Hydroxybutanoyl-CoA:NAD+ oxidoreductase, EC 1.1.1.211, 1.1.1.35
   NAD + (S)-3-Hydroxybutyryl-CoA <=> NADH + H+ + Acetoacetyl-CoA  (cytosol)
   Genes: HEAR_RS13200
   KEGG R01975

2. Acetyl-CoA:acetyl-CoA C-acetyltransferase, EC 2.3.1.9
   2 Acetyl-CoA <=> CoA + Acetoacetyl-CoA  (cytosol)
   Genes: HEAR_RS13195 or (HEAR_RS02635 and HEAR_RS13195)
   KEGG R00238

3. (S)-3-Hydroxybutanoyl-CoA hydro-lyase, EC 4.2.1.-, 4.2.1.17, 4.2.1.55
   (S)-3-Hydroxybutyryl-CoA <=> H2O + Crotonyl-CoA  (cytosol)
   Genes: HEAR_RS12680 and HEAR_RS13200
   KEGG R03026

Genes: HEAR_RS13200, HEAR_RS13195, HEAR_RS02635, HEAR_RS12680

Subsystem: Fatty Acid Degradation